One subsystem of EMBL GEMs Weissella viridescens DSM 20410, a genome-scale metabolic model of Weissella viridescens DSM 20410: 3 reactions and 2 genes.
The model file names no subsystems; reactions are grouped by the subsystem or pathway that their identifiers have in BiGG, VMH, KEGG or MetaCyc, so a group may be only a fragment of its pathway.

1. Dihydroneopterin aldolase
   Dihydroneopterin => Glycolaldehyde + 2 Amino 4 hydroxy 6 hydroxymethyl 7 8 dihydropteridine  (cytosol)
   Genes: WP_057743671.1

2. Dihydropteroate synthase
   4-Aminobenzoate + 2 Amino 4 hydroxy 6 hydroxymethyl 7 8 dihydropteridine => Dihydropteroate + H2O  (cytosol)
   Genes: WP_057743676.1

3. PABB, EC 2.6.1.85
   Chorismate + Ammonium => 4-amino-4-deoxychorismate + H2O  (cytosol)

Subsystem: Folate biosynthesis